One subsystem of Model Exported from COBRA Toolbox (hongzhonglu/yeast_GEM_multi_omics_analysis), a genome-scale metabolic model of Saccharomyces cerevisiae S288C: 7 reactions and 10 genes.

- 2-oxoadipic acid + L-glutamate <-> 2-oxoglutarate + L-2-aminoadipate in the cytoplasm. 2-aminoadipate transaminase, encoded by YER152C or ARO8 [YGL202W] or BNA3 [YJL060W].
- ATP + H+ + L-2-aminoadipate + NADPH -> AMP + diphosphate + L-allysine + NADP(+) in the cytoplasm. L-aminoadipate-semialdehyde dehydrogenase (NADPH), encoded by LYS2 [YBR115C] and LYS5 [YGL154C].
- H+ + L-allysine + L-glutamate + NADPH -> H2O + L-saccharopine + NADP(+) in the cytoplasm. saccharopine dehydrogenase (NADP, L-glutamate forming), encoded by LYS9 [YNR050C].
- H2O + L-saccharopine + NAD -> 2-oxoglutarate + H+ + L-lysine + NADH in the cytoplasm. saccharopine dehydrogenase (NAD, L-lysine forming), encoded by LYS1 [YIR034C].
- homocitrate <-> but-1-ene-1,2,4-tricarboxylic acid + H2O in the cytoplasm. 2-methylcitrate dehydratase, encoded by LYS4 [YDR234W]. MetaNetX ID curated (PR #220)
- but-1-ene-1,2,4-tricarboxylic acid + H2O <-> homoisocitrate in the cytoplasm. homoacontinate hydratase, encoded by ACO2 [YJL200C] or LYS4 [YDR234W].
- homoisocitrate + NAD -> 2-oxoadipic acid + CO2 + NADH in the cytoplasm. homoisocitrate dehydrogenase, encoded by LYS12 [YIL094C]. model.S(606,430) curated (PR #222)

Subsystem: Lysine metabolism